One subsystem of AGORA2 Helicobacter pylori GAM265BSii, a genome-scale metabolic model of Helicobacter pylori GAM265BSii, version 2.01: 9 reactions and 8 genes.
Reactions are grouped by the subsystem they have in other AGORA2 strains.

1. L-alanine dehydrogenase, EC 1.4.1.1
   L-alanine + H2O + NAD+ -> H+ + NADH + Ammonium + Pyruvate  (cytoplasm)
   Genes: 1159049.3.682.peg

2. Alanine Racemase, EC 5.1.1.1
   L-alanine <-> D-alanine  (cytoplasm)
   Genes: 1159049.3.413.peg

3. D-alanine--D-alanine ligase (EC 6.3.2.4)
   2 D-alanine + ATP -> ADP + D-Alanyl-D-alanine + H+ + phosphate  (cytoplasm)

4. D-Amino acid dehydrogenase, EC 1.4.99.1
   D-alanine + FAD + H2O -> FADH2 + Ammonium + Pyruvate  (cytoplasm)
   Genes: HMPREF1421_RS08720

5. Argininosuccinate Lyase, EC 4.3.2.1
   N(omega)-(L-Arginino)succinate <-> L-arginine + Fumarate  (cytoplasm)
   Genes: 1159049.3.51_25.peg

6. Asparagine Synthase (Glutamine-Hydrolysing), EC 6.3.5.4
   L-aspartate + ATP + L-glutamine + H2O -> AMP + L-asparagine + L-glutamate + H+ + Diphosphate  (cytoplasm)

7. L-Asparagine Amidohydrolase / Cyanoamino Acid Metabolism / Nitrogen Metabolism Ec:3.5.1.1 Ec:3.5.1.38
   L-asparagine + H2O -> L-aspartate + Ammonium  (cytoplasm)
   Genes: 1159049.3.551_15.peg

8. L-aspartase, EC 4.3.1.1
   L-aspartate -> Fumarate + Ammonium  (cytoplasm)
   Genes: HMPREF1421_RS07565 or WP_001217501.1

9. Aspartate Transaminase, EC 2.6.1.1
   2-Oxoglutarate + L-aspartate <-> L-glutamate + Oxaloacetate  (cytoplasm)
   Genes: 1159049.3.1559.peg

Genes: 1159049.3.682.peg, 1159049.3.413.peg, 1159049.3.51_25.peg, HMPREF1421_RS07565, WP_001217501.1, 1159049.3.1559.peg, HMPREF1421_RS08720, 1159049.3.551_15.peg

Subsystem: Alanine and aspartate metabolism